Galactose metabolism in Enterococcus casseliflavus
Subsystem of 37734.92 (emmamglass/PATHGENN), a genome-scale metabolic model of Enterococcus casseliflavus. It holds 25 reactions and 41 genes.
The model file names no subsystems; reactions are grouped by the subsystem or pathway that their identifiers have in BiGG, VMH, KEGG or MetaCyc, so a group may be only a fragment of its pathway.
Identifiers like ecas:ECBG_00331 are KEGG genes, often of other species, which seem to stand in for this genome's matching genes.

- Stachyose + H2O ⇌ Manninotriose + D-Fructose in the cytosol. Stachyose Fructohydrolase (EC 3.2.1.26), encoded by ecas:ECBG_00331.
- H2O + Sucrose ⇌ D-Fructose + ALPHA-D-GLUCOSE in the cytosol. Sucrose Alpha-Glucohydrolase (EC 3.2.1.10, 3.2.1.20, 3.2.1.26), encoded by ecas:ECBG_00331 or mbas:ALGA_4111.
- Melitose + H2O ⇌ Melibiose + D-Fructose in the cytosol. Raffinose Fructohydrolase (EC 3.2.1.26), encoded by ecas:ECBG_00331.
- H2O + Melibiose ⇌ alpha-D-Galactose + ALPHA-D-GLUCOSE in the cytosol. Melibiose Galactohydrolase (EC 3.2.1.22), encoded by ecas:ECBG_01578 or ecas:ECBG_00456 or ecas:ECBG_00361.
- H2O + Melitose ⇌ Sucrose + alpha-D-Galactose in the cytosol. R06070 (EC 3.2.1.-, 3.2.1.22), encoded by ecas:ECBG_01578 or ecas:ECBG_00456 or ecas:ECBG_00361.
- H2O + Stachyose ⇌ Melitose + alpha-D-Galactose in the cytosol. R03634 (EC 3.2.1.22), encoded by ecas:ECBG_01578 or ecas:ECBG_00456 or ecas:ECBG_00361.
- H2O + beta-Lactose ⇌ beta D-Galactose + ALPHA-D-GLUCOSE in the cytosol. Lactose galactohydrolase (EC 3.2.1.108), encoded by alus:STSP2_02529 or grc:GI584_08315 or fmg:HYN48_03960 or lrs:PX52LOC_03356.
- H2O + Manninotriose ⇌ Galactose + Melibiose in the cytosol. Manninotriose Galactohydrolase (EC 3.2.1.22), encoded by ecas:ECBG_01578 or ecas:ECBG_00456 or ecas:ECBG_00361.
- Galactosylglycerol + H2O ⇌ Glycerol + Galactose in the cytosol. Galactosylglycerol Galactohydrolase (EC 3.2.1.22), encoded by ecas:ECBG_01578 or ecas:ECBG_00456 or ecas:ECBG_00361.
- Melibiitol + H2O ⇌ Galactose + Sorbitol in the cytosol. Melibiitol Galactohydrolase (EC 3.2.1.22), encoded by ecas:ECBG_01578 or ecas:ECBG_00456 or ecas:ECBG_00361.
- Epimelibiose + H2O ⇌ D-Mannose + Galactose in the cytosol. Epimelibiose Galactohydrolase (EC 3.2.1.22), encoded by ecas:ECBG_01578 or ecas:ECBG_00456 or ecas:ECBG_00361.
- Galactinol + H2O ⇌ Galactose + L-Inositol in the cytosol. 3-O-Alpha-D-Galactosyl-1D-Myo-Inositol Galactohydrolase (EC 3.2.1.22), encoded by ecas:ECBG_01578 or ecas:ECBG_00456 or ecas:ECBG_00361.
- ATP + Galactose ⇌ ADP + H+ + D-Galactose 1-phosphate in the cytosol. ATP:D-galactose 1-phosphotransferase (EC 2.7.1.6), encoded by ega:AL523_10405.
- D-Galactose 1-phosphate + UDP-glucose ⇌ UDP-galactose + Glucose-1-phosphate in the cytosol. UDPglucose:alpha-D-galactose-1-phosphate uridylyltransferase (EC 2.7.7.12), encoded by ecas:ECBG_01858.
- UDP-glucose ⇌ UDP-galactose in the cytosol. 4-epimerase (EC 5.1.3.2), encoded by ecas:ECBG_01857.
- UDP-galactose ⇌ UDP-D-galacto-1,4-furanose in the cytosol. UDP-D-galactopyranose furanomutase (EC 5.4.99.9), encoded by ega:AL523_00455.
- Dulcose + Protein N-pros-phosphohistidine ⇌ Galactitol 1-phosphate + Protein histidine in the cytosol. Protein-N(pai)-phosphohistidine:sugar N(pai)-phosphotransferase (EC 2.7.1.69), encoded by ecas:ECBG_02367 or ega:AL523_02780 or ecas:ECBG_02366.
- beta-Lactose + Protein N-pros-phosphohistidine ⇌ Lactose-6-phosphate + Protein histidine in the cytosol. Protein-N(pai)-phosphohistidine:sugar N(pai)-phosphotransferase (EC 2.7.1.69), encoded by ecas:ECBG_02569 or sca:SCA_0668 or str:Sterm_1616 or csb:CLSA_c41090 or elj:ELUMI_v1c08130 or leq:BCB68_02660 or stb:SGPB_0909 or sga:GALLO_0188 or eat:EAT1b_1052 or str:Sterm_3458 or stv:V470_05045 or lra:LRHK_640 or ecas:ECBG_02568 or ssui:T15_0916 or dpm:FNV33_06645 or lpap:LBPC_0582 or roc:HF520_11835 or seri:SERIO_v1c00550 or lce:LC2W_0732 or lrn:CMV25_10695.
- H2O + Lactose-6-phosphate ⇌ 6-Phospho-D-galactose + beta-D-Glucose in the cytosol. Lactose 6-phosphate 6-phosphogalactohydrolase (EC 3.2.1.85), encoded by ecas:ECBG_02567.
- N-Acetyl-beta-D-galactosamine + Protein N-pros-phosphohistidine ⇌ N-Acetyl-D-galactosamine 6-phosphate + Protein histidine in the cytosol. Protein-N(pai)-phosphohistidine:N-Acetyl-D-galactosamine N(pai)-phosphotransferase (EC 2.7.1.69), encoded by jda:BW727_101403.
- D-Tagatose 6-phosphate + CTP ⇌ H+ + CDP + D-Tagatose 1,6-biphosphate in the cytosol. CTP:D-Tagatose 6-phosphate 1-phosphotransferase (EC 2.7.1.11), encoded by ecas:ECBG_02945.
- D-Tagatose 1,6-biphosphate ⇌ Glycerone-phosphate + Glyceraldehyde3-phosphate in the cytosol. D-Tagatose 1,6-Bisphosphate D-Glyceraldehyde-3-Phosphate-Lyase (Glycerone-Phosphate-Forming) (EC 4.1.2.40), encoded by sus:Acid_1436 or ega:AL523_09820.
- ITP + D-Tagatose 6-phosphate ⇌ H+ + IDP + D-Tagatose 1,6-biphosphate in the cytosol. ITP:D-Tagatose 6-phosphate 1-phosphotransferase (EC 2.7.1.11), encoded by ecas:ECBG_02945.
- UTP + D-Tagatose 6-phosphate ⇌ UDP + H+ + D-Tagatose 1,6-biphosphate in the cytosol. UTP:D-Tagatose 6-phosphate 1-phosphotransferase (EC 2.7.1.11), encoded by ecas:ECBG_02945.
- ATP + D-Tagatose 6-phosphate ⇌ ADP + H+ + D-Tagatose 1,6-biphosphate in the cytosol. ATP:D-tagatose-6-phosphate 1-phosphotransferase (EC 2.7.1.11, 2.7.1.144, 2.7.1.56), encoded by ecas:ECBG_02945.

Genes: ecas:ECBG_00331, mbas:ALGA_4111, ecas:ECBG_01857, ecas:ECBG_02367, ega:AL523_02780, ecas:ECBG_02366, ecas:ECBG_02569, sca:SCA_0668, str:Sterm_1616, csb:CLSA_c41090, elj:ELUMI_v1c08130, leq:BCB68_02660, stb:SGPB_0909, sga:GALLO_0188, eat:EAT1b_1052, str:Sterm_3458, stv:V470_05045, lra:LRHK_640, ecas:ECBG_02568, ssui:T15_0916, dpm:FNV33_06645, lpap:LBPC_0582, roc:HF520_11835, seri:SERIO_v1c00550, lce:LC2W_0732, lrn:CMV25_10695, alus:STSP2_02529, grc:GI584_08315, fmg:HYN48_03960, lrs:PX52LOC_03356, jda:BW727_101403, ecas:ECBG_02567, ecas:ECBG_01858, ecas:ECBG_01578, ecas:ECBG_00456, ecas:ECBG_00361, ega:AL523_00455, ega:AL523_10405, sus:Acid_1436, ega:AL523_09820, ecas:ECBG_02945